Acarbose and validamycin biosynthesis - Burkholderia pseudomallei 668
KEGG pathway bpd00525
Organism: Burkholderia pseudomallei 668 (Prokaryotes > Bacteria > Betaproteobacteria > Burkholderia)
Genes are placed on KEGG's reference pathway by orthology. The organism may not use every step.
Class: Metabolism > Biosynthesis of other secondary metabolites

Reactions:
- D-Glucose 1-phosphate => dTDP-glucose. dTTP + D-Glucose 1-phosphate <=> Diphosphate + dTDP-glucose (R02328, EC 2.7.7.24). Catalysed by glucose-1-phosphate thymidylyltransferase: rfbA (BURPS668_3103).
- dTDP-glucose => dTDP-4-oxo-6-deoxy-D-glucose. dTDP-glucose <=> dTDP-4-oxo-6-deoxy-D-glucose + H2O (R06513, EC 4.2.1.46). Catalysed by dTDP-glucose 4,6-dehydratase: rfbB (BURPS668_3105).
